Nucleotide metabolism - Halorussus vallis
KEGG pathway haxy01232
Organism: Halorussus vallis (Prokaryotes > Archaea > Methanobacteriota > Halorussus)
Derived from the reference map by orthology, which does not show that the pathway is active here.
Class: Pathway map

Deoxyribonucleotide biosynthesis, ADP/GDP/CDP/UDP => dATP/dGTP/dCTP/dUTP (module M00053, complete in this genome)
(1) ADP => dADP. dADP + Thioredoxin disulfide + H2O <=> Thioredoxin + ADP (R02017, EC 1.17.4.1). Catalysed by ribonucleoside-diphosphate reductase alpha chain: NGM07_06485, NGM07_21365; ribonucleoside-diphosphate reductase beta chain: NGM07_21360.
(2) dADP <=> dATP. ATP + dADP <=> ADP + dATP (R01137, EC 2.7.4.6). Catalysed by nucleoside-diphosphate kinase: ndk (NGM07_03205).
(3) New starting compound: GDP => dGDP. dGDP + Thioredoxin disulfide + H2O <=> GDP + Thioredoxin (R02019, EC 1.17.4.1). Catalysed by ribonucleoside-diphosphate reductase alpha chain: NGM07_06485, NGM07_21365; ribonucleoside-diphosphate reductase beta chain: NGM07_21360.
(4) dGDP <=> dGTP. ATP + dGDP <=> ADP + dGTP (R01857, EC 2.7.4.6). Catalysed by nucleoside-diphosphate kinase: ndk.
(5) New starting compound: CDP => dCDP. dCDP + Thioredoxin disulfide + H2O <=> Thioredoxin + CDP (R02024, EC 1.17.4.1). Catalysed by ribonucleoside-diphosphate reductase alpha chain: NGM07_06485, NGM07_21365; ribonucleoside-diphosphate reductase beta chain: NGM07_21360.
(6) dCDP <=> dCTP. ATP + dCDP <=> ADP + dCTP (R02326, EC 2.7.4.6). Catalysed by nucleoside-diphosphate kinase: ndk.
(7) New starting compound: UDP <=> dUDP. dUDP + Thioredoxin disulfide + H2O <=> Thioredoxin + UDP (R02018, EC 1.17.4.1). Catalysed by ribonucleoside-diphosphate reductase alpha chain: NGM07_06485, NGM07_21365; ribonucleoside-diphosphate reductase beta chain: NGM07_21360.
(8) dUDP <=> dUTP. ATP + dUDP <=> ADP + dUTP (R02331, EC 2.7.4.6). Catalysed by nucleoside-diphosphate kinase: ndk.

Pyrimidine deoxyribonucleotide biosynthesis, UDP => dTTP (module M00938, complete in this genome)
(1) UDP <=> dUDP. Reaction R02018 (NGM07_06485, NGM07_21365, NGM07_21360), as in step 7 of module M00053.
(2) dUDP <=> dUTP. Reaction R02331 (ndk), as in step 8 of module M00053.
(3) dUTP => dUMP. dUTP + H2O <=> dUMP + Diphosphate (R02100, EC 3.6.1.23). Catalysed by dUTP diphosphatase: NGM07_14575.
(4) dUMP => dTMP. 5,10-Methylenetetrahydrofolate + dUMP + NADPH + H+ <=> Tetrahydrofolate + dTMP + NADP+ (R06613, EC 2.1.1.148). Catalysed by thymidylate synthase (FAD): thyX (NGM07_01295).
(5) dTMP => dTDP. ATP + dTMP <=> ADP + dTDP (R02094, EC 2.7.4.9). Catalysed by dTMP kinase: tmk (NGM07_09385).
(6) dTDP <=> dTTP. ATP + dTDP <=> ADP + dTTP (R02093, EC 2.7.4.6). Catalysed by nucleoside-diphosphate kinase: ndk.

Pyrimidine ribonucleotide biosynthesis, UMP => UDP/UTP,CDP/CTP (module M00052, complete in this genome)
(1) UMP <=> UDP. ATP + UMP <=> ADP + UDP (R00158, EC 2.7.4.22). Catalysed by uridylate kinase: pyrH (NGM07_09695).
(2) UDP <=> UTP. ATP + UDP <=> ADP + UTP (R00156, EC 2.7.4.6). Catalysed by nucleoside-diphosphate kinase: ndk.
(3) UTP => CTP. ATP + UTP + Ammonia <=> ADP + Orthophosphate + CTP (R00571, EC 6.3.4.2). Catalysed by CTP synthase: pyrG (NGM07_07985). Alternatively: ATP + UTP + L-Glutamine + H2O <=> ADP + Orthophosphate + CTP + L-Glutamate (R00573, EC 6.3.4.2). Catalysed by CTP synthase: pyrG.
(4) CTP <=> CDP. ATP + CDP <=> ADP + CTP (R00570, EC 2.7.4.6). Catalysed by nucleoside-diphosphate kinase: ndk.

Adenine ribonucleotide biosynthesis, IMP => ADP,ATP (module M00049, complete in this genome)
(1) IMP => N6-(1,2-Dicarboxyethyl)-AMP. GTP + IMP + L-Aspartate <=> GDP + Orthophosphate + N6-(1,2-Dicarboxyethyl)-AMP (R01135, EC 6.3.4.4). Catalysed by adenylosuccinate synthase: NGM07_01685.
(2) N6-(1,2-Dicarboxyethyl)-AMP => AMP. N6-(1,2-Dicarboxyethyl)-AMP <=> Fumarate + AMP (R01083, EC 4.3.2.2). Catalysed by adenylosuccinate lyase: purB (NGM07_18125).
(3) AMP <=> ADP. ATP + AMP <=> 2 ADP (R00127, EC 2.7.4.3). Catalysed by adenylate kinase: NGM07_07005; adenylate kinase: NGM07_02535.
(4) ADP <=> ATP. ATP + NDP <=> ADP + Nucleoside triphosphate (R00331, EC 2.7.4.6). Catalysed by nucleoside-diphosphate kinase: ndk.

Guanine ribonucleotide biosynthesis, IMP => GDP,GTP (module M00050, partly present)
(1) IMP => Xanthosine 5'-phosphate. IMP + NAD+ + H2O <=> Xanthosine 5'-phosphate + NADH + H+ (R01130, EC 1.1.1.205). Catalysed by IMP dehydrogenase: guaB (NGM07_02375).
(2) Xanthosine 5'-phosphate => GMP. ATP + Xanthosine 5'-phosphate + Ammonia <=> AMP + Diphosphate + GMP (R01230, EC 6.3.5.2). Catalysed by GMP synthase (glutamine-hydrolysing): guaA (NGM07_07980), NGM07_10745, NGM07_15875, NGM07_18840. Alternatively: ATP + Xanthosine 5'-phosphate + L-Glutamine + H2O <=> AMP + Diphosphate + GMP + L-Glutamate (R01231, EC 6.3.5.2). Catalysed by GMP synthase (glutamine-hydrolysing): guaA, NGM07_10745, NGM07_15875, NGM07_18840.
(3) GMP <=> GDP. Reaction R00332. No gene is listed for this step.
(4) GDP <=> GTP. ATP + GDP <=> ADP + GTP (R00330, EC 2.7.4.6). Catalysed by nucleoside-diphosphate kinase: ndk.

Further reactions
IMP => Inosine. IMP + H2O <=> Inosine + Orthophosphate (R01126, EC 3.1.3.5). Catalysed by 5'/3'-nucleotidase: surE (NGM07_04785).
AMP => Adenosine. AMP + H2O <=> Adenosine + Orthophosphate (R00183, EC 3.1.3.5). Catalysed by 5'/3'-nucleotidase: surE.
GMP => Guanosine. GMP + H2O <=> Guanosine + Orthophosphate (R01227, EC 3.1.3.5). Catalysed by 5'/3'-nucleotidase: surE.
Guanosine <=> Guanine. Guanosine + Orthophosphate <=> Guanine + alpha-D-Ribose 1-phosphate (R02147, EC 2.4.2.15). Catalysed by guanosine phosphorylase: NGM07_08120.
Adenine <=> AMP. AMP + Diphosphate <=> Adenine + 5-Phospho-alpha-D-ribose 1-diphosphate (R00190, EC 2.4.2.7). Catalysed by adenine phosphoribosyltransferase: hpt (NGM07_07630), NGM07_12400, hpt (NGM07_19700).
Adenine => Hypoxanthine. Adenine + H2O <=> Hypoxanthine + Ammonia (R01244, EC 3.5.4.2). Catalysed by adenine deaminase: NGM07_05540.
dGMP => Deoxyguanosine. dGMP + H2O <=> Deoxyguanosine + Orthophosphate (R01968, EC 3.1.3.5). Catalysed by 5'/3'-nucleotidase: surE.
Uracil => UMP. UMP + Diphosphate <=> Uracil + 5-Phospho-alpha-D-ribose 1-diphosphate (R00966, EC 2.4.2.9). Catalysed by uracil phosphoribosyltransferase: upp (NGM07_11480).
UMP => Uridine. UMP + H2O <=> Uridine + Orthophosphate (R00963, EC 3.1.3.5). Catalysed by 5'/3'-nucleotidase: surE.
Uridine => UMP. ATP + Uridine <=> ADP + UMP (R00964, EC 2.7.1.48). Catalysed by uridine kinase: udk (NGM07_04580).
Uridine => UMP. GTP + Uridine <=> GDP + UMP (R00968, EC 2.7.1.48). Catalysed by uridine kinase: udk.
Uridine <=> Uracil. Uridine + Orthophosphate <=> Uracil + alpha-D-Ribose 1-phosphate (R01876, EC 2.4.2.3). Catalysed by uridine phosphorylase: NGM07_19385.
CMP => Cytidine. CMP + H2O <=> Cytidine + Orthophosphate (R00511, EC 3.1.3.5). Catalysed by 5'/3'-nucleotidase: surE.
Cytidine => CMP. ATP + Cytidine <=> ADP + CMP (R00513, EC 2.7.1.48). Catalysed by uridine kinase: udk.
CMP <=> CDP. ATP + CMP <=> ADP + CDP (R00512, EC 2.7.4.25). Catalysed by CMP/dCMP kinase: NGM07_06990.
Cytidine => CMP. GTP + Cytidine <=> GDP + CMP (R00517, EC 2.7.1.48). Catalysed by uridine kinase: udk.
Cytidine => Uridine. Cytidine + H2O <=> Uridine + Ammonia (R01878, EC 3.5.4.5). Catalysed by cytidine deaminase: cdd (NGM07_19370), NGM07_20910.
dUMP => dUDP. ATP + dUMP <=> ADP + dUDP (R02098, EC 2.7.4.9). Catalysed by dTMP kinase: tmk.
dUMP => Deoxyuridine. dUMP + H2O <=> Deoxyuridine + Orthophosphate (R02102, EC 3.1.3.5). Catalysed by 5'/3'-nucleotidase: surE.
Deoxyuridine => dUMP. ATP + Deoxyuridine <=> ADP + dUMP (R02099, EC 2.7.1.21). Catalysed by thymidine kinase: NGM07_05730.
dCMP => Deoxycytidine. dCMP + H2O <=> Deoxycytidine + Orthophosphate (R01664, EC 3.1.3.5). Catalysed by 5'/3'-nucleotidase: surE.
dCMP <=> dCDP. ATP + dCMP <=> ADP + dCDP (R01665, EC 2.7.4.25). Catalysed by CMP/dCMP kinase: NGM07_06990.
Deoxycytidine => Deoxyuridine. Deoxycytidine + H2O <=> Deoxyuridine + Ammonia (R02485, EC 3.5.4.5). Catalysed by cytidine deaminase: cdd, NGM07_20910.
dCTP => dUTP. dCTP + H2O <=> dUTP + Ammonia (R02325, EC 3.5.4.13). Catalysed by dCTP deaminase: dcd (NGM07_16675).
dTMP => Thymidine. dTMP + H2O <=> Thymidine + Orthophosphate (R01569, EC 3.1.3.5). Catalysed by 5'/3'-nucleotidase: surE.
Thymidine => dTMP. ATP + Thymidine <=> ADP + dTMP (R01567, EC 2.7.1.21). Catalysed by thymidine kinase: NGM07_05730.
Xanthosine 5'-phosphate => Xanthosine. Xanthosine 5'-phosphate + H2O <=> Xanthosine + Orthophosphate (R02719, EC 3.1.3.5). Catalysed by 5'/3'-nucleotidase: surE.
XTP => Xanthosine 5'-phosphate. XTP + H2O <=> Xanthosine 5'-phosphate + Diphosphate (R02720, EC 3.6.1.66). Catalysed by XTP/dITP diphosphohydrolase: NGM07_09400.
dIDP <=> dITP. ATP + dIDP <=> ADP + dITP (R03530, EC 2.7.4.6). Catalysed by nucleoside-diphosphate kinase: ndk.
dITP => 2'-Deoxyinosine 5'-phosphate. dITP + H2O <=> 2'-Deoxyinosine 5'-phosphate + Diphosphate (R03531, EC 3.6.1.66). Catalysed by XTP/dITP diphosphohydrolase: NGM07_09400.
2'-Deoxyinosine 5'-phosphate => Deoxyinosine. 2'-Deoxyinosine 5'-phosphate + H2O <=> Deoxyinosine + Orthophosphate (R12958, EC 3.1.3.5). Catalysed by 5'/3'-nucleotidase: surE.
XTP => XDP. XTP + H2O <=> XDP + Orthophosphate (R12589, EC 3.6.1.73). Catalysed by inosine/xanthosine triphosphatase: yjjX (NGM07_17185).
ITP => IDP. ITP + H2O <=> IDP + Orthophosphate (R00719, EC 3.6.1.73). Catalysed by inosine/xanthosine triphosphatase: yjjX.
IDP <=> ITP. ATP + IDP <=> ADP + ITP (R00722, EC 2.7.4.6). Catalysed by nucleoside-diphosphate kinase: ndk.
dAMP <=> dADP. ATP + dAMP <=> ADP + dADP (R01547, EC 2.7.4.3). Catalysed by adenylate kinase: NGM07_07005; adenylate kinase: NGM07_02535.
dAMP => Deoxyadenosine. dAMP + H2O <=> Deoxyadenosine + Orthophosphate (R02088, EC 3.1.3.5). Catalysed by 5'/3'-nucleotidase: surE.

Modules complete in this genome
Adenine ribonucleotide biosynthesis, IMP => ADP,ATP (M00049)
Pyrimidine ribonucleotide biosynthesis, UMP => UDP/UTP,CDP/CTP (M00052)
Deoxyribonucleotide biosynthesis, ADP/GDP/CDP/UDP => dATP/dGTP/dCTP/dUTP (M00053)
Pyrimidine deoxyribonucleotide biosynthesis, UDP => dTTP (M00938)
